Metabolic pathways - Streptomyces violascens (part 6 of 9)
KEGG pathway svio01100
Organism: Streptomyces violascens (Prokaryotes > Bacteria > Actinomycetota > Streptomyces)
Genes are placed on KEGG's reference pathway by orthology. The organism may not use every step.

Further reactions
trans-3-Hydroxycinnamate <=> trans-2,3-Dihydroxycinnamate. trans-3-Hydroxycinnamate + Oxygen + NADH + H+ <=> trans-2,3-Dihydroxycinnamate + H2O + NAD+ (R06787, EC 1.14.13.127). Catalysed by 3-(3-hydroxy-phenyl)propionate hydroxylase: HWN34_06110, HWN34_22395.
Oxaloacetate <=> L-Aspartate. L-Aspartate + 2-Oxoglutarate <=> Oxaloacetate + L-Glutamate (R00355, EC 2.6.1.1). Catalysed by aspartate aminotransferase: HWN34_18760.
Pyruvate <=> L-Alanine. L-Alanine + 2-Oxoglutarate <=> Pyruvate + L-Glutamate (R00258, EC 2.6.1.2). Catalysed by alanine-synthesizing transaminase: HWN34_13170, HWN34_20535.
(6Z,9Z,12Z,15Z,18Z,21Z)-Tetracosahexaenoyl-CoA => (2E,6Z,9Z,12Z,15Z,18Z,21Z)-Tetracosaheptaenoyl-CoA. (6Z,9Z,12Z,15Z,18Z,21Z)-Tetracosahexaenoyl-CoA + Oxygen <=> (2E,6Z,9Z,12Z,15Z,18Z,21Z)-Tetracosaheptaenoyl-CoA + Hydrogen peroxide (R07934, EC 1.3.3.6). Catalysed by acyl-CoA oxidase: HWN34_12285, HWN34_28885.
(6Z,9Z,12Z,15Z,18Z)-Tetracosapentaenoyl-CoA => (2E,6Z,9Z,12Z,15Z,18Z)-Tetracosahexaenoyl-CoA. (6Z,9Z,12Z,15Z,18Z)-Tetracosapentaenoyl-CoA + Oxygen <=> (2E,6Z,9Z,12Z,15Z,18Z)-Tetracosahexaenoyl-CoA + Hydrogen peroxide (R07950, EC 1.3.3.6). Catalysed by acyl-CoA oxidase: HWN34_12285, HWN34_28885.
Anthraniloyl-CoA <=> 2-Methylquinolin-4-ol. Anthraniloyl-CoA + 2 Malonyl-CoA <=> 2-Methylquinolin-4-ol + 3 CO2 + 3 CoA (R12049, EC 2.3.1.-). Catalysed by acyl carrier protein: HWN34_22790, HWN34_29775.
Indoleglycerol phosphate <=> Indole. Indoleglycerol phosphate <=> Indole + D-Glyceraldehyde 3-phosphate (R02340, EC 4.2.1.20). Catalysed by tryptophan synthase alpha chain: HWN34_03275, HWN34_24465; tryptophan synthase beta chain: trpB.
Acetate <=> Acetyl-CoA. ATP + Acetate + CoA <=> AMP + Diphosphate + Acetyl-CoA (R00235, EC 6.2.1.1). Catalysed by acetyl-CoA synthetase: HWN34_03925, acs (HWN34_14020).
5,10-Methylenetetrahydrofolate <=> 5-Methyltetrahydrofolate. 5-Methyltetrahydrofolate + NAD+ <=> 5,10-Methylenetetrahydrofolate + NADH + H+ (R07168, EC 1.5.1.54). Catalysed by methylenetetrahydrofolate reductase (NADH): metF (HWN34_24125).
2-Oxo-3-hydroxy-4-phosphobutanoate <=> O-Phospho-4-hydroxy-L-threonine. O-Phospho-4-hydroxy-L-threonine + 2-Oxoglutarate <=> 2-Oxo-3-hydroxy-4-phosphobutanoate + L-Glutamate (R05085, EC 2.6.1.52). Catalysed by phosphoserine aminotransferase: serC.
Pyridoxine phosphate <=> Pyridoxal phosphate. Pyridoxine phosphate + Oxygen <=> Hydrogen peroxide + Pyridoxal phosphate (R00278, EC 1.4.3.5). Catalysed by pyridoxamine 5'-phosphate oxidase: HWN34_11790, pdxH (HWN34_11920).
L-4-Hydroxyphenylglycine + L-Arginine + L-Serine <=> Nocardicin G. 5 ATP + 3 L-4-Hydroxyphenylglycine + L-Arginine + L-Serine + H2O <=> 5 AMP + 5 Diphosphate + Nocardicin G + L-4-Hydroxyphenylglycyl-L-arginine (R10880). Catalysed by MbtH protein: HWN34_05590, HWN34_12465, HWN34_16100, HWN34_17605.
D-Galactonate <=> 2-Dehydro-3-deoxy-D-galactonate. D-Galactonate <=> 2-Dehydro-3-deoxy-D-galactonate + H2O (R03033, EC 4.2.1.6). Catalysed by galactonate dehydratase: dgoD (HWN34_00150).
Thiamin monophosphate <=> Thiamine. Thiamin monophosphate + H2O <=> Thiamine + Orthophosphate (R02135, EC 3.1.3.100). Catalysed by ribosome biogenesis GTPase / thiamine phosphate phosphatase: rsgA (HWN34_04070), rsgA (HWN34_08625).
2-trans,6-trans-Farnesal <=> Farnesoic acid. 2-trans,6-trans-Farnesal + NAD+ + H2O <=> Farnesoic acid + NADH + H+ (R08146, EC 1.2.1.3). Catalysed by aldehyde dehydrogenase (NAD+): HWN34_17415, HWN34_20255.
Maleic acid <=> Fumarate (R01087, EC 5.2.1.1). Catalysed by maleate isomerase: HWN34_09325.
L-Threonine <=> 2-Oxobutanoate. L-Threonine <=> 2-Oxobutanoate + Ammonia (R00996, EC 4.3.1.19). Catalysed by threonine dehydratase: HWN34_01415, HWN34_16785, HWN34_20420.
(Gal)1 (GlcNAc)2 (S)1 <=> (Gal)1 (GlcNAc)1 (S)1. G13074 + H2O <=> G01391 + N-Acetyl-D-glucosamine (R07809, EC 3.2.1.52). Catalysed by hexosaminidase: HWN34_09850, HWN34_19925.
(Gal)1 (GlcNAc)2 (S)2 <=> (Gal)1 (GlcNAc)1 (S)1. G13073 + H2O <=> G01391 + N-Acetyl-D-glucosamine 6-sulfate (R07810, EC 3.2.1.52). Catalysed by hexosaminidase: HWN34_09850, HWN34_19925.
L-Cystathionine <=> L-Cysteine. L-Cystathionine + H2O <=> L-Cysteine + Ammonia + 2-Oxobutanoate (R01001, EC 4.4.1.1). Catalysed by cystathionine gamma-lyase: HWN34_15175.
N-Acetyl-D-mannosamine 6-phosphate <=> N-Acetylneuraminate 9-phosphate. N-Acetylneuraminate 9-phosphate + Orthophosphate <=> N-Acetyl-D-mannosamine 6-phosphate + Phosphoenolpyruvate + H2O (R04435, EC 2.5.1.56). Catalysed by N-acetylneuraminate synthase: HWN34_20045.
Very-long-chain acyl-CoA <=> Very-long-chain alpha-carboxyacyl-CoA. ATP + Very-long-chain acyl-CoA + HCO3- <=> ADP + Orthophosphate + Very-long-chain alpha-carboxyacyl-CoA (R13256, EC 6.4.1.-). Catalysed by acetyl-CoA/propionyl-CoA/long-chain acyl-CoA carboxylase, biotin carboxylase, biotin carboxyl carrier protein: HWN34_20310; propionyl-CoA/long-chain acyl-CoA carboxylase carboxyl transferase subunit: HWN34_20335; acyl-CoA carboxylase epsilon subunit: HWN34_20330.
(2R)-3-Sulfolactate <=> 3-Sulfopyruvate. (2R)-3-Sulfolactate + NAD+ <=> 3-Sulfopyruvate + NADH + H+ (R07136, EC 1.1.1.37). Catalysed by malate dehydrogenase: HWN34_19645.
D-Mannonate <=> 2-Dehydro-3-deoxy-D-gluconate. D-Mannonate <=> 2-Dehydro-3-deoxy-D-gluconate + H2O (R05606, EC 4.2.1.8). Catalysed by mannonate dehydratase: HWN34_28800.
D-glycero-beta-D-manno-Heptose 1-phosphate <=> ADP-D-glycero-beta-D-manno-heptose. ATP + D-glycero-beta-D-manno-Heptose 1-phosphate <=> Diphosphate + ADP-D-glycero-beta-D-manno-heptose (R05644, EC 2.7.7.70). Catalysed by D-glycero-beta-D-manno-heptose 1-phosphate adenylyltransferase: HWN34_28185.
Propanoyl-CoA <=> Propenoyl-CoA. Propanoyl-CoA + Oxygen <=> Propenoyl-CoA + Hydrogen peroxide (R12356, EC 1.3.3.6). Catalysed by acyl-CoA oxidase: HWN34_12285, HWN34_28885.
3-Oxopropanoate <=> Acetyl-CoA. 3-Oxopropanoate + CoA + NAD+ <=> Acetyl-CoA + CO2 + NADH + H+ (R00705, EC 1.2.1.18, 1.2.1.27). Catalysed by malonate-semialdehyde dehydrogenase (acetylating) / methylmalonate-semialdehyde dehydrogenase: HWN34_21410.
3-Oxopropanoate <=> Acetyl-CoA. 3-Oxopropanoate + CoA + NADP+ <=> Acetyl-CoA + CO2 + NADPH + H+ (R00706, EC 1.2.1.18). Catalysed by malonate-semialdehyde dehydrogenase (acetylating) / methylmalonate-semialdehyde dehydrogenase: HWN34_21410.
O-Phospho-L-homoserine <=> L-Threonine. O-Phospho-L-homoserine + H2O <=> L-Threonine + Orthophosphate (R01466, EC 4.2.3.1). Catalysed by threonine synthase: HWN34_07685, HWN34_08070, HWN34_12620.
(S)-DNPA <=> 6-Deoxydihydrokalafungin (R06695). Catalysed by enoyl reductase: HWN34_21190.
Ascorbate <=> L-Ascorbate 6-phosphate. Protein N(pi)-phospho-L-histidine + Ascorbate <=> Protein histidine + L-Ascorbate 6-phosphate (R07671, EC 2.7.1.194). Catalysed by ascorbate PTS system EIIA or EIIAB component: HWN34_02500; ascorbate PTS system EIIC component: HWN34_02495.
L-Ribulose 5-phosphate <=> D-Xylulose 5-phosphate (R05850, EC 5.1.3.4). Catalysed by L-ribulose-5-phosphate 4-epimerase: araD (HWN34_16930).
(GalNAc)2 (GlcA)1 (S)1 <=> DWA-2. G13043 + H2O <=> DWA-2 + N-Acetylgalactosamine (R07824, EC 3.2.1.35). Catalysed by hyaluronoglucosaminidase: HWN34_11135, HWN34_21650.
Acetoacetate <=> (R)-3-Hydroxybutanoate. (R)-3-Hydroxybutanoate + NAD+ <=> Acetoacetate + NADH + H+ (R01361, EC 1.1.1.30). Catalysed by 3-hydroxybutyrate dehydrogenase: HWN34_01295.
L-Serine <=> Pyruvate. L-Serine <=> Pyruvate + Ammonia (R00220, EC 4.3.1.17, 4.3.1.19). Catalysed by L-serine dehydratase: HWN34_07485; threonine dehydratase: HWN34_01415, HWN34_16785, HWN34_20420.
3-Aminopropanal <=> beta-Alanine. 3-Aminopropanal + NAD+ + H2O <=> beta-Alanine + NADH + H+ (R00904, EC 1.2.1.3). Catalysed by aldehyde dehydrogenase (NAD+): HWN34_17415, HWN34_20255.
8-Amino-7-(carboxyamino)nonanoate <=> Dethiobiotin. 8-Amino-7-(carboxyamino)nonanoate + ATP <=> Dethiobiotin + ADP + Orthophosphate (R12934, EC 6.3.3.3). Catalysed by dethiobiotin synthetase: bioD.
UDP-N-acetyl-alpha-D-glucosamine <=> UDP-N-acetyl-2-amino-2-deoxy-D-glucuronate. UDP-N-acetyl-alpha-D-glucosamine + 2 NAD+ + H2O <=> UDP-N-acetyl-2-amino-2-deoxy-D-glucuronate + 2 NADH + 2 H+ (R00421, EC 1.1.1.136). Catalysed by UDP-N-acetyl-D-glucosamine dehydrogenase: HWN34_19290.
Decaprenol phosphate + UDP-N-acetyl-D-glucosamine <=> GlcNAc-pyrophosphoryldecaprenol. UDP-N-acetyl-D-glucosamine + Decaprenol phosphate <=> UMP + GlcNAc-pyrophosphoryldecaprenol (R12075, EC 2.7.8.35). Catalysed by UDP-GlcNAc:undecaprenyl-phosphate/decaprenyl-phosphate GlcNAc-1-phosphate transferase: HWN34_08025.
1D-myo-Inositol 3-phosphate <=> myo-Inositol. 1D-myo-Inositol 3-phosphate + H2O <=> myo-Inositol + Orthophosphate (R01187, EC 3.1.3.25). Catalysed by myo-inositol-1(or 4)-monophosphatase: HWN34_05745.
2-Oxo-2,3-dihydrofuran-5-acetate <=> 3-Oxoadipate. 2-Oxo-2,3-dihydrofuran-5-acetate + H2O <=> 3-Oxoadipate (R02991, EC 3.1.1.24). Catalysed by 3-oxoadipate enol-lactonase / 4-carboxymuconolactone decarboxylase: HWN34_03440.
1-Acyl-sn-glycerol 3-phosphate <=> Phosphatidate. Phosphatidate + CoA <=> 1-Acyl-sn-glycerol 3-phosphate + Acyl-CoA (R02241, EC 2.3.1.51). Catalysed by 1-acyl-sn-glycerol-3-phosphate acyltransferase: HWN34_07215, HWN34_24035, HWN34_25560, HWN34_26670, HWN34_28125.
2-Hydroxy-5-methyl-1-naphthoate <=> 2,7-Dihydroxy-5-methyl-1-naphthoate. 2-Hydroxy-5-methyl-1-naphthoate + 2 Reduced ferredoxin + 2 H+ + Oxygen <=> 2,7-Dihydroxy-5-methyl-1-naphthoate + 2 Oxidized ferredoxin + H2O (R10796, EC 1.14.15.31). Catalysed by 2-hydroxy-5-methyl-1-naphthoate 7-hydroxylase: HWN34_00830, HWN34_04725, HWN34_12030, HWN34_12180.
2,5-Dioxopentanoate <=> 2-Oxoglutarate. 2,5-Dioxopentanoate + NADP+ + H2O <=> 2-Oxoglutarate + NADPH + H+ (R00264, EC 1.2.1.26, 1.2.1.3). Catalysed by aldehyde dehydrogenase (NAD+): HWN34_17415, HWN34_20255; 2,5-dioxopentanoate dehydrogenase: HWN34_29340.
delta-Carotene <=> alpha-Carotene (R06962, EC 5.5.1.19). Catalysed by lycopene beta-cyclase: HWN34_28675.
Prephenate <=> 3-(4-Hydroxyphenyl)pyruvate. Prephenate + NAD+ <=> 3-(4-Hydroxyphenyl)pyruvate + CO2 + NADH + H+ (R01728, EC 1.3.1.12). Catalysed by prephenate dehydrogenase: HWN34_25550.
L-Arogenate <=> L-Phenylalanine. L-Arogenate <=> L-Phenylalanine + H2O + CO2 (R00691, EC 4.2.1.51). Catalysed by prephenate dehydratase: pheA.
N-Acetyl-D-mannosamine <=> N-Acetylneuraminate. N-Acetylneuraminate + Orthophosphate <=> N-Acetyl-D-mannosamine + Phosphoenolpyruvate + H2O (R01804, EC 2.5.1.56). Catalysed by N-acetylneuraminate synthase: HWN34_20045.
L-Glutamate 5-semialdehyde <=> L-Glutamate. L-Glutamate 5-semialdehyde + NADP+ + H2O <=> L-Glutamate + NADPH + H+ (R13148, EC 1.2.1.88). Catalysed by 1-pyrroline-5-carboxylate dehydrogenase: pruA (HWN34_07225).
O-Acetyl-L-serine + Hydrogen sulfide <=> L-Cysteine. O-Acetyl-L-serine + Hydrogen sulfide <=> L-Cysteine + Acetate (R00897, EC 2.5.1.47). Catalysed by cysteine synthase: HWN34_01360.
Sphingosine 1-phosphate <=> Ethanolamine phosphate. Sphingosine 1-phosphate <=> Ethanolamine phosphate + Hexadecenal (R06516, EC 4.1.2.27). Catalysed by sphinganine-1-phosphate aldolase: HWN34_21750.
Betaine aldehyde <=> Betaine. Betaine aldehyde + NAD+ + H2O <=> Betaine + NADH + 2 H+ (R02565, EC 1.2.1.8). Catalysed by betaine-aldehyde dehydrogenase: HWN34_06565, HWN34_06600, HWN34_19665.
Betaine aldehyde <=> Betaine. Betaine aldehyde + NADP+ + H2O <=> Betaine + NADPH + 2 H+ (R02566, EC 1.2.1.8). Catalysed by betaine-aldehyde dehydrogenase: HWN34_06565, HWN34_06600, HWN34_19665.
Hexadecanoic acid <=> Palmitoyl-CoA. ATP + Hexadecanoic acid + CoA <=> AMP + Palmitoyl-CoA + Diphosphate (R01280, EC 6.2.1.3). Catalysed by long-chain-fatty-acid---CoA ligase: HWN34_02620, HWN34_02910, HWN34_18250, HWN34_22090, HWN34_23990, HWN34_25915.
Ubiquinone + NADH + H+ => Ubiquinol + NAD+. Ubiquinone + NADH + H+ + 4 H+ <=> Ubiquinol + NAD+ + 4 H+ (R11945, EC 7.1.1.2). Catalysed by NADH-quinone oxidoreductase subunit A: HWN34_00785, HWN34_18445, HWN34_18630; NADH-quinone oxidoreductase subunit B: HWN34_18450, HWN34_18635; NADH-quinone oxidoreductase subunit C: HWN34_18455, HWN34_18640; NADH-quinone oxidoreductase subunit D: HWN34_17660, HWN34_18460; NADH-quinone oxidoreductase subunit E: nuoE (HWN34_18465); NADH-quinone oxidoreductase subunit F: nuoF (HWN34_18470); NADH-quinone oxidoreductase subunit G: HWN34_18475; NADH-quinone oxidoreductase subunit H: HWN34_00775, nuoH (HWN34_18480), HWN34_18645; NADH-quinone oxidoreductase subunit I: nuoI (HWN34_18485), HWN34_18650; NADH-quinone oxidoreductase subunit J: HWN34_00770, HWN34_18490, HWN34_18655; NADH-quinone oxidoreductase subunit K: nuoK (HWN34_18495), nuoK (HWN34_18660); NADH-quinone oxidoreductase subunit L: HWN34_00760, nuoL (HWN34_18500), HWN34_18665; NADH-quinone oxidoreductase subunit M: HWN34_00755, HWN34_18505, HWN34_18670; NADH-quinone oxidoreductase subunit N: HWN34_00750, nuoN (HWN34_18510), HWN34_18675; NAD(P)H-quinone oxidoreductase subunit 4L: nuoK (HWN34_00765).
D-Ribose 5-phosphate <=> 5-Phospho-alpha-D-ribose 1-diphosphate. ATP + D-Ribose 5-phosphate <=> AMP + 5-Phospho-alpha-D-ribose 1-diphosphate (R01049, EC 2.7.6.1). Catalysed by ribose-phosphate pyrophosphokinase: HWN34_10995.
D-Ribose 5-phosphate + D-Glyceraldehyde 3-phosphate + L-Glutamine <=> Pyridoxal phosphate. D-Ribose 5-phosphate + D-Glyceraldehyde 3-phosphate + L-Glutamine <=> Pyridoxal phosphate + L-Glutamate + 3 H2O + Orthophosphate (R10089, EC 4.3.3.6). Catalysed by pyridoxal 5'-phosphate synthase pdxS subunit: pdxS (HWN34_26915); pyridoxal 5'-phosphate synthase pdxT subunit: pdxT (HWN34_26920).
2-Oxoadipate <=> Glutaryl-CoA. 2-Oxoadipate + CoA + NAD+ <=> Glutaryl-CoA + CO2 + NADH + H+ (R01933, EC 1.2.1.-). Catalysed by dihydrolipoyl dehydrogenase: lpdA.
Malonyl-[acyl-carrier protein] + Hexadecanoyl-[acp] <=> 3-Oxostearoyl-[acp]. Hexadecanoyl-[acp] + Malonyl-[acyl-carrier protein] <=> 3-Oxostearoyl-[acp] + Acyl-carrier protein + CO2 (R07762, EC 2.3.1.179). Catalysed by 3-oxoacyl-[acyl-carrier-protein] synthase II: HWN34_22785.
3-Oxostearoyl-[acp] <=> (3R)-3-Hydroxyoctadecanoyl-[acyl-carrier protein]. 3-Oxostearoyl-[acp] + NADPH + H+ <=> (3R)-3-Hydroxyoctadecanoyl-[acyl-carrier protein] + NADP+ (R07763, EC 1.1.1.100). Catalysed by 3-oxoacyl-[acyl-carrier protein] reductase: HWN34_05225, HWN34_18240, HWN34_22540, HWN34_25190, fabG, HWN34_27935.
Octanoic acid <=> [Lipoyl-carrier protein E2]-N6-octanoyl-L-lysine. ATP + Octanoic acid + Lipoyl-carrier protein E2 <=> [Lipoyl-carrier protein E2]-N6-octanoyl-L-lysine + AMP + Diphosphate (R12429, EC 6.3.1.20). Catalysed by lipoate---protein ligase: HWN34_03315.
Retinol <=> Retinal. Retinol + NAD+ <=> Retinal + NADH + H+ (R02124, EC 1.1.1.1). Catalysed by S-(hydroxymethyl)glutathione dehydrogenase / alcohol dehydrogenase: HWN34_25850; alcohol dehydrogenase, propanol-preferring: HWN34_15880, HWN34_21375, adhP (HWN34_28240), HWN34_28735.
CoA <=> Acyl-carrier protein. CoA + Apo-[acyl-carrier protein] <=> Adenosine 3',5'-bisphosphate + Acyl-carrier protein (R01625, EC 2.7.8.7). Catalysed by holo-[acyl-carrier protein] synthase: HWN34_19105; enterobactin synthetase component D / holo-[acyl-carrier protein] synthase: HWN34_28790.
Acyl-carrier protein <=> Pantetheine 4'-phosphate. Acyl-carrier protein + H2O <=> Pantetheine 4'-phosphate + Apo-[acyl-carrier protein] (R01623, EC 3.1.4.14). Catalysed by [acyl-carrier-protein] phosphodiesterase: HWN34_28795.
Hexadecanoyl-[acp] <=> Hexadecenoyl-[acyl-carrier protein]. Hexadecanoyl-[acp] + 2 Reduced ferredoxin + Oxygen + 2 H+ <=> Hexadecenoyl-[acyl-carrier protein] + 2 Oxidized ferredoxin + 2 H2O (R08161, EC 1.14.19.2). Catalysed by acyl-[acyl-carrier protein] desaturase: HWN34_02525.
Acetoacetyl-CoA <=> Acetoacetate. Succinyl-CoA + Acetoacetate <=> Succinate + Acetoacetyl-CoA (R00410, EC 2.8.3.5). Catalysed by 3-oxoacid CoA-transferase subunit A: HWN34_00430; 3-oxoacid CoA-transferase subunit B: HWN34_00435.
Acetoacetyl-CoA <=> Acetoacetate. ATP + Acetoacetate + CoA <=> AMP + Diphosphate + Acetoacetyl-CoA (R01357, EC 6.2.1.16). Catalysed by acetoacetyl-CoA synthetase: HWN34_27485.
Acetoacetyl-CoA <=> (S)-3-Hydroxybutanoyl-CoA. (S)-3-Hydroxybutanoyl-CoA + NADP+ <=> Acetoacetyl-CoA + NADPH + H+ (R01976, EC 1.1.1.157). Catalysed by 3-hydroxybutyryl-CoA dehydrogenase: HWN34_01170, HWN34_02055, HWN34_03165, HWN34_07940, HWN34_11500, HWN34_26470.
(S)-3-Hydroxybutanoyl-CoA <=> (R)-3-Hydroxybutanoyl-CoA (R03276, EC 5.1.2.3). Catalysed by 3-hydroxyacyl-CoA dehydrogenase / enoyl-CoA hydratase / 3-hydroxybutyryl-CoA epimerase: HWN34_02445.
Butanoyl-CoA <=> Crotonoyl-CoA. Butanoyl-CoA + NADP+ <=> Crotonoyl-CoA + NADPH + H+ (R09738, EC 1.3.1.86). Catalysed by crotonyl-CoA reductase: ccrA (HWN34_03175).
3-Oxopropanoate <=> beta-Alanine. beta-Alanine + 2-Oxoglutarate <=> 3-Oxopropanoate + L-Glutamate (R00908, EC 2.6.1.19, 2.6.1.55). Catalysed by 4-aminobutyrate aminotransferase / (S)-3-amino-2-methylpropionate transaminase / 5-aminovalerate transaminase: gabT; taurine---2-oxoglutarate transaminase: HWN34_14260.
Propanoyl-CoA <=> Propanoyl phosphate. Propanoyl-CoA + Orthophosphate <=> Propanoyl phosphate + CoA (R00921, EC 2.3.1.8). Catalysed by phosphate acetyltransferase: pta.
Methylmalonate <=> (R)-Methylmalonyl-CoA. Methylmalonate + CoA + ATP <=> (R)-Methylmalonyl-CoA + AMP + Diphosphate (R03383, EC 6.2.1.-). Catalysed by malonyl-CoA/methylmalonyl-CoA synthetase: HWN34_13750.
Propanoyl-CoA <=> 2-Methylacetoacetyl-CoA. Propanoyl-CoA + Acetyl-CoA <=> CoA + 2-Methylacetoacetyl-CoA (R00927, EC 2.3.1.16). Catalysed by acetyl-CoA acyltransferase: HWN34_04515.
Propanoyl-CoA <=> Enzyme N6-(S-propyldihydrolipoyl)lysine. Propanoyl-CoA + Enzyme N6-(dihydrolipoyl)lysine <=> CoA + Enzyme N6-(S-propyldihydrolipoyl)lysine (R10998, EC 2.3.1.168). Catalysed by 2-oxoisovalerate dehydrogenase E2 component (dihydrolipoyl transacylase): HWN34_15640, HWN34_15705.
2,5-Dichloro-4-oxohex-2-enedioate <=> 2,5-Dichloro-carboxymethylenebut-2-en-4-olide. 2,5-Dichloro-carboxymethylenebut-2-en-4-olide + H2O <=> 2,5-Dichloro-4-oxohex-2-enedioate (R06835, EC 3.1.1.45). Catalysed by carboxymethylenebutenolidase: HWN34_13020.
L-Glutamate <=> L-Glutamine. L-Glutamine + H2O <=> L-Glutamate + Ammonia (R00256, EC 3.5.1.2, 6.3.5.5). Catalysed by glutaminase: HWN34_19535; carbamoyl-phosphate synthase large subunit: carB; carbamoyl-phosphate synthase small subunit: carA; phosphoribosylformylglycinamidine synthase subunit PurQ / glutaminase: purQ.
L-Glutamate <=> D-Glutamate (R00260, EC 5.1.1.3). Catalysed by glutamate racemase: HWN34_01320.
2-Oxoglutarate <=> L-Glutamate. 2 L-Glutamate + NADP+ <=> L-Glutamine + 2-Oxoglutarate + NADPH + H+ (R00114, EC 1.4.1.13). Catalysed by glutamate synthase (NADPH) large chain: gltB; glutamate synthase (NADPH) small chain: HWN34_24525.
L-Glutamate <=> (S)-1-Pyrroline-5-carboxylate. (S)-1-Pyrroline-5-carboxylate + NAD+ + 2 H2O <=> L-Glutamate + NADH + H+ (R00707, EC 1.2.1.88). Catalysed by 1-pyrroline-5-carboxylate dehydrogenase: pruA.
2-Oxoglutarate <=> L-Glutamate. L-Glutamate + NAD+ + H2O <=> 2-Oxoglutarate + Ammonia + NADH + H+ (R00243, EC 1.4.1.2). Catalysed by glutamate dehydrogenase: HWN34_10085.
Glycine + 2-Oxoglutarate <=> Glyoxylate + L-Glutamate. Glycine + H2O + Oxygen <=> Glyoxylate + Ammonia + Hydrogen peroxide (R00366, EC 1.4.3.3). Catalysed by D-amino-acid oxidase: HWN34_02430.
Glyoxylate <=> 2-Hydroxy-3-oxopropanoate. 2 Glyoxylate <=> 2-Hydroxy-3-oxopropanoate + CO2 (R00013, EC 4.1.1.47). Catalysed by tartronate-semialdehyde synthase: gcl (HWN34_03910).
(4R)-4-Hydroxy-2-oxoglutarate <=> L-erythro-4-Hydroxyglutamate. L-erythro-4-Hydroxyglutamate + 2-Oxoglutarate <=> (4R)-4-Hydroxy-2-oxoglutarate + L-Glutamate (R05052, EC 2.6.1.1). Catalysed by aspartate aminotransferase: HWN34_18760.
L-erythro-4-Hydroxyglutamate <=> L-1-Pyrroline-3-hydroxy-5-carboxylate. L-1-Pyrroline-3-hydroxy-5-carboxylate + NAD+ + 2 H2O <=> L-erythro-4-Hydroxyglutamate + NADH + H+ (R04444, EC 1.2.1.88). Catalysed by 1-pyrroline-5-carboxylate dehydrogenase: pruA.
L-erythro-4-Hydroxyglutamate <=> L-1-Pyrroline-3-hydroxy-5-carboxylate. L-1-Pyrroline-3-hydroxy-5-carboxylate + NADP+ + 2 H2O <=> L-erythro-4-Hydroxyglutamate + NADPH + H+ (R04445, EC 1.2.1.88). Catalysed by 1-pyrroline-5-carboxylate dehydrogenase: pruA.
L-erythro-4-Hydroxyglutamate <=> L-4-Hydroxyglutamate semialdehyde. L-erythro-4-Hydroxyglutamate + NADH + H+ <=> L-4-Hydroxyglutamate semialdehyde + NAD+ + H2O (R05051, EC 1.2.1.88). Catalysed by 1-pyrroline-5-carboxylate dehydrogenase: pruA.
Glyoxylate <=> Glycolate. Glycolate + Acceptor <=> Glyoxylate + Reduced acceptor (R00476, EC 1.1.99.14). Catalysed by glycolate dehydrogenase FAD-linked subunit: HWN34_00585, HWN34_09685.
Hydroxypyruvate <=> 2-Hydroxy-3-oxopropanoate (R01394, EC 5.3.1.22). Catalysed by hydroxypyruvate isomerase: HWN34_03895.
Glycine <=> L-Threonine. L-Threonine <=> Glycine + Acetaldehyde (R00751, EC 4.1.2.48). Catalysed by threonine aldolase: HWN34_01465.
alpha-Aminopropiononitrile <=> Alanine. alpha-Aminopropiononitrile + 2 H2O <=> Alanine + Ammonia (R03542, EC 3.5.5.1). Catalysed by nitrilase: HWN34_07540.
gamma-Amino-gamma-cyanobutanoate <=> Glutamate. gamma-Amino-gamma-cyanobutanoate + 2 H2O <=> Glutamate + Ammonia (R01887, EC 3.5.5.1). Catalysed by nitrilase: HWN34_07540.
Acetate <=> Acetyl adenylate. ATP + Acetate <=> Diphosphate + Acetyl adenylate (R00316, EC 6.2.1.1). Catalysed by acetyl-CoA synthetase: HWN34_03925, acs.
Acetyl adenylate <=> Acetyl-CoA. Acetyl adenylate + CoA <=> AMP + Acetyl-CoA (R00236, EC 6.2.1.1). Catalysed by acetyl-CoA synthetase: HWN34_03925, acs.
Acetaldehyde <=> Acetate. Acetaldehyde + NAD+ + H2O <=> Acetate + NADH + H+ (R00710, EC 1.2.1.3). Catalysed by aldehyde dehydrogenase (NAD+): HWN34_17415, HWN34_20255.
Acetyl phosphate <=> Acetate. Acetyl phosphate + H2O <=> Acetate + Orthophosphate (R00317, EC 3.6.1.7). Catalysed by acylphosphatase: HWN34_06835.
Pyruvate <=> (R)-Lactate. (R)-Lactate + Acceptor <=> Pyruvate + Reduced acceptor (R00297, EC 1.1.99.6). Catalysed by D-lactate dehydrogenase: HWN34_01825.
Pyruvate <=> (R)-Lactate. (R)-Lactate + NAD+ <=> Pyruvate + NADH + H+ (R00704, EC 1.1.1.28). Catalysed by D-lactate dehydrogenase: HWN34_24050.
Pyruvate <=> L-Cysteine. L-Cysteine + H2O <=> Hydrogen sulfide + Pyruvate + Ammonia (R00782, EC 4.4.1.1, 4.4.1.13, 4.4.1.28). Catalysed by cystathionine gamma-lyase: HWN34_15175; cysteine-S-conjugate beta-lyase: HWN34_16355; L-cysteine desulfidase: HWN34_01360.
L-Cystine <=> Thiocysteine. L-Cystine + H2O <=> Pyruvate + Ammonia + Thiocysteine (R02408, EC 4.4.1.1, 4.4.1.13). Catalysed by cystathionine gamma-lyase: HWN34_15175; cysteine-S-conjugate beta-lyase: HWN34_16355.
L-Cysteate <=> 3-Sulfopyruvate. L-Cysteate + 2-Oxoglutarate <=> 3-Sulfopyruvate + L-Glutamate (R02433, EC 2.6.1.1). Catalysed by aspartate aminotransferase: HWN34_18760.
D-Alanine <=> D-Alanyl-D-alanine. ATP + 2 D-Alanine <=> ADP + Orthophosphate + D-Alanyl-D-alanine (R01150, EC 6.3.2.4). Catalysed by D-alanine-D-alanine ligase: HWN34_06915.
Pyruvate <=> Mercaptopyruvate. Mercaptopyruvate + Thioredoxin <=> Hydrogen sulfide + Pyruvate + Thioredoxin disulfide (R03105, EC 2.8.1.2). Catalysed by thiosulfate/3-mercaptopyruvate sulfurtransferase: HWN34_05775, HWN34_17015.
Pyruvate <=> Acetate. Pyruvate + Ubiquinone + H2O <=> Acetate + Ubiquinol + CO2 (R03145, EC 1.2.5.1). Catalysed by pyruvate dehydrogenase (quinone): HWN34_04045.
3-Sulfinylpyruvate <=> 3-Sulfino-L-alanine. 3-Sulfino-L-alanine + 2-Oxoglutarate <=> 3-Sulfinylpyruvate + L-Glutamate (R02619, EC 2.6.1.1). Catalysed by aspartate aminotransferase: HWN34_18760.
3-Sulfino-L-alanine <=> Sulfur dioxide. 3-Sulfino-L-alanine <=> L-Alanine + Sulfur dioxide (R00863, EC 4.1.1.12). Catalysed by aspartate 4-decarboxylase: HWN34_21060.
L-Cysteine + [Enzyme]-cysteine <=> [Enzyme]-S-sulfanylcysteine. [Enzyme]-cysteine + L-Cysteine <=> [Enzyme]-S-sulfanylcysteine + L-Alanine (R07460, EC 2.8.1.7). Catalysed by cysteine desulfurase: HWN34_07410, HWN34_23860.
3-Sulfino-L-alanine <=> Hypotaurine. 3-Sulfino-L-alanine <=> Hypotaurine + CO2 (R02466, EC 4.1.1.15). Catalysed by glutamate decarboxylase: HWN34_01605, HWN34_23260.
Taurine <=> L-Cysteate. L-Cysteate <=> Taurine + CO2 (R01682, EC 4.1.1.15). Catalysed by glutamate decarboxylase: HWN34_01605, HWN34_23260.
Taurine <=> Sulfoacetaldehyde. Taurine + 2-Oxoglutarate <=> Sulfoacetaldehyde + L-Glutamate (R01684, EC 2.6.1.55). Catalysed by taurine---2-oxoglutarate transaminase: HWN34_14260.
Mercaptopyruvate <=> L-Cysteine. L-Cysteine + 2-Oxoglutarate <=> Mercaptopyruvate + Glutamate (R00896, EC 2.6.1.1). Catalysed by aspartate aminotransferase: HWN34_18760.
Phosphoenolpyruvate <=> Pyruvate. Nucleoside triphosphate + Pyruvate <=> NDP + Phosphoenolpyruvate (R02320, EC 2.7.1.40). Catalysed by pyruvate kinase: pyk.
Phosphoenolpyruvate <=> Enolpyruvoyl-2-diphospho-5'-guanosine. Phosphoenolpyruvate + GTP <=> Enolpyruvoyl-2-diphospho-5'-guanosine + Diphosphate (R12646, EC 2.7.7.105). Catalysed by 2-phospho-L-lactate/phosphoenolpyruvate guanylyltransferase: cofC.
Enolpyruvoyl-2-diphospho-5'-guanosine <=> Dehydro coenzyme F420-0. Enolpyruvoyl-2-diphospho-5'-guanosine + 7,8-Didemethyl-8-hydroxy-5-deazariboflavin <=> GMP + Dehydro coenzyme F420-0 (R12648, EC 2.7.8.28). Catalysed by LPPG:FO 2-phospho-L-lactate transferase: HWN34_10305.
Dehydro coenzyme F420-0 <=> Coenzyme F420-0. Coenzyme F420-0 + FMN <=> Dehydro coenzyme F420-0 + Reduced FMN (R12720, EC 1.3.8.17). Catalysed by dehydro coenzyme F420 reductase / coenzyme F420-0:L-glutamate ligase / coenzyme F420-1:gamma-L-glutamate ligase: HWN34_10310.
Oxaloacetate <=> L-Aspartate. L-Aspartate + H2O + Oxygen <=> Oxaloacetate + Ammonia + Hydrogen peroxide (R00357, EC 1.4.3.16). Catalysed by L-aspartate oxidase: HWN34_17695.
2-Oxoglutarate <=> Succinyl-CoA. 2-Oxoglutarate + CoA + NAD+ <=> Succinyl-CoA + CO2 + NADH + H+ (R08549, EC 1.2.1.105). Catalysed by dihydrolipoyl dehydrogenase: lpdA; multifunctional 2-oxoglutarate metabolism enzyme: HWN34_08295.
D-Glutamate <=> D-Glutamine. D-Glutamine + H2O <=> D-Glutamate + Ammonia (R01579, EC 3.5.1.2). Catalysed by glutaminase: HWN34_19535; phosphoribosylformylglycinamidine synthase subunit PurQ / glutaminase: purQ.
(3S)-Citramalyl-CoA <=> (S)-2-Methylmalate. Succinyl-CoA + (S)-2-Methylmalate <=> Succinate + (3S)-Citramalyl-CoA (R03154, EC 2.8.3.22). Catalysed by itaconate CoA-transferase: HWN34_02080.
trans,trans-Farnesyl diphosphate <=> (1E,4S,5E,7R)-Germacra-1(10),5-dien-11-ol. trans,trans-Farnesyl diphosphate + H2O <=> (1E,4S,5E,7R)-Germacra-1(10),5-dien-11-ol + Diphosphate (R07647, EC 4.2.3.22). Catalysed by germacradienol/geosmin synthase: HWN34_07160.
5'-Methylthioadenosine <=> 5'-S-Methyl-5'-thioinosine. 5'-Methylthioadenosine + H2O <=> 5'-S-Methyl-5'-thioinosine + Ammonia (R09660, EC 3.5.4.31). Catalysed by 5-methylthioadenosine/S-adenosylhomocysteine deaminase: HWN34_05475.
2-Methylpropanoyl-CoA <=> 2-Methylprop-2-enoyl-CoA. 2-Methylpropanoyl-CoA + Acceptor <=> 2-Methylprop-2-enoyl-CoA + Reduced acceptor (R02661, EC 1.3.8.5, 1.3.8.7). Catalysed by acyl-CoA dehydrogenase: HWN34_25925; short-chain 2-methylacyl-CoA dehydrogenase: HWN34_21245.
2-Methylprop-2-enoyl-CoA <=> (S)-3-Hydroxyisobutyryl-CoA. 2-Methylprop-2-enoyl-CoA + H2O <=> (S)-3-Hydroxyisobutyryl-CoA (R04224, EC 4.2.1.17). Catalysed by enoyl-CoA hydratase: HWN34_07585; 3-hydroxyacyl-CoA dehydrogenase / enoyl-CoA hydratase / 3-hydroxybutyryl-CoA epimerase: HWN34_02445.
(S)-Methylmalonate semialdehyde <=> Propanoyl-CoA. (S)-Methylmalonate semialdehyde + CoA + NAD+ <=> Propanoyl-CoA + CO2 + NADH + H+ (R00935, EC 1.2.1.27). Catalysed by malonate-semialdehyde dehydrogenase (acetylating) / methylmalonate-semialdehyde dehydrogenase: HWN34_21410.
(S)-Methylmalonate semialdehyde <=> Methylmalonate. (S)-Methylmalonate semialdehyde + NAD+ + H2O <=> Methylmalonate + NADH + H+ (R03869, EC 1.2.1.3). Catalysed by aldehyde dehydrogenase (NAD+): HWN34_17415, HWN34_20255.
